1496.3127.PATRIC.KEGGprot.bhi (csbl/cdifficile_diet_interactions): Histidine metabolism
Organism: an organism or community that the file does not name
15 reactions and 21 genes.
The model file names no subsystems; reactions are grouped by the subsystem or pathway that their identifiers have in BiGG, VMH, KEGG or MetaCyc, so a group may be only a fragment of its pathway.
The model names genes by KEGG entries, such as cdc:CD196_2070. These are probably homologs, not this organism's own genes.

1. Imidazole acetaldehyde:NAD+ oxidoreductase (rxn32516_c), EC 1.2.1.3
   Imidazole acetaldehyde + H2O + NAD <=> 4-Imidazoleacetate + NADH + 2 H+  (cytosol)
   Genes: cdc:CD196_2070

2. 4-imidazolone-5-propanoate amidohydrolase (rxn01642_c), EC 3.5.2.7
   4-Imidazolone-5-propanoate + H2O => N-Formimino-L-glutamate  (cytosol)
   Genes: abi:Aboo_1291 or tpk:JO40_03860

3. 5-Formiminotetrahydrofolate:L-glutamate N-formiminotransferase (rxn01641_c), EC 2.1.2.5
   5-Formiminotetrahydrofolate + L-Glutamate <=> Tetrahydrofolate + N-Formimino-L-glutamate  (cytosol)
   Genes: bbau:AEM51_01765

4. Phosphoribosyladenosine Triphosphate:Pyrophosphate Phosphoribosyltransferase (rxn19213_c), EC 2.4.2.17
   ATP + PRPP => PPi + H+ + Phosphoribosyl-ATP  (cytosol)
   Genes: cdc:CD196_1419 or cdf:CD630_15480

5. Phosphoribosyl-Atp Pyrophosphatase (rxn19898_c), EC 3.6.1.31
   Phosphoribosyl-ATP + H2O => Phosphoribosyl-AMP + PPi + 2 H+  (cytosol)
   Genes: cdc:CD196_1426

6. 1-(5-phospho-D-ribosyl)-AMP 1,6-hydrolase (rxn30697_c), EC 3.5.4.19
   H2O + Phosphoribosyl-AMP <=> phosphoribosylformiminoaicar-phosphate  (cytosol)
   Genes: cdc:CD196_1426

7. 1-(5-Phosphoribosyl)-5-[(5-Phosphoribosylamino)Methylideneamino]Imidazole-4-Carboxamide Ketol-Isomerase (rxn20608_c), EC 5.3.1.16
   phosphoribosylformiminoaicar-phosphate <=> phosphoribulosylformimino-AICAR-phosphate  (cytosol)
   Genes: cdc:CD196_1424

8. GLUTAMIDOTRANS-RXN (rxn19830_c), EC 2.4.2.-, 4.1.3.-, 4.3.2.10
   phosphoribulosylformimino-AICAR-phosphate + L-Glutamine => D-erythro-imidazol-glycerol-phosphate + L-Glutamate + H+ + AICAR  (cytosol)
   Genes: cdc:CD196_1423 or cdc:CD196_1425

9. 5-Amino-2-oxopentanoate:2-oxoglutarate aminotransferase (rxn38148_c), EC 2.6.1.9
   imidazole acetol-phosphate + L-Glutamate <=> L-histidinol-phosphate + 2-Oxoglutarate  (cytosol)
   Genes: cdc:CD196_2064 or cdf:CD630_15490 or tep:TepRe1_2041

10. HISTIDPHOS-RXN (rxn30698_c), EC 3.1.3.15
   H2O + L-histidinol-phosphate => L-Histidinol + Phosphate  (cytosol)
   Genes: pste:PSTEL_21570 or meku:HUW50_06775 or ert:EUR_24750 or cdc:CD196_2054 or cdc:CD196_0683 or cdc:CD196_0950

11. Histidinol dehydrogenase (rxn19896_c), EC 1.1.1.23
   NAD + L-Histidinol <=> NADH + H+ + L-Histidinal  (cytosol)
   Genes: cdf:CD630_15820

12. Histidinal dehydrogenase (rxn19892_c), EC 1.1.1.23
   L-Histidinal + H2O + NAD <=> L-Histidine + NADH + 2 H+  (cytosol)
   Genes: cdf:CD630_15820

13. L-Histidine Ammonia-Lyase (Urocanate-Forming) (rxn00867_c), EC 4.3.1.3
   L-Histidine => Urocanate + NH3  (cytosol)

14. 4,5-Dihydro-4-oxo-5-imidazolepropanoate hydro-lyase (rxn02085_c), EC 4.2.1.49
   4-Imidazolone-5-propanoate <=> Urocanate + H2O  (cytosol)

15. D-erythro-1-(Imidazol-4-yl)glycerol 3-phosphate hydro-lyase (rxn30708_c), EC 4.2.1.19
   D-erythro-imidazol-glycerol-phosphate => H2O + imidazole acetol-phosphate  (cytosol)
   Genes: cdc:CD196_1422